One subsystem of AGORA2 Streptococcus pneumoniae EU NP05, a genome-scale metabolic model of Streptococcus pneumoniae EU NP05, version 2.01: 122 reactions and 14 genes.

- 14-methyl-hexa-decanoyl-ACP + CoA ⇌ acyl carrier protein + fa12coa,Anteiso-C17:0 CoA Anteisoheptadecanoyl-CoA in the cytosol. 14-methyl-hexa-decanoyl-ACP[acyl-carrier-protein] transferase (EC 2.3.1.180), encoded by CN25_RS05430.
- 2-methylbutanoyl-CoA(4-) + acyl carrier protein ⇌ 2-methylbutanoyl-ACP,2-methylbutyryl-ACP + CoA in the cytosol. 2-methylbutanoyl-CoA[acyl-carrier-protein] transferase (EC 2.3.1.180), encoded by CN25_RS05430.
- 12-methyl-tetra-decanoyl-ACP + CoA ⇌ acyl carrier protein + fa4coa,Anteiso-C15:0 CoA Anteisopentadecanoyl-CoA in the cytosol. 12-methyl-tetra-decanoyl-ACP[acyl-carrier-protein] transferase (EC 2.3.1.180), encoded by CN25_RS05430.
- acyl carrier protein + isobutyryl-CoA(4-) ⇌ 2-methylpropionyl-ACP,isobutyryl-ACP + CoA in the cytosol. 2-methylpropionyl-CoA[acyl-carrier-protein] transferase (EC 2.3.1.180), encoded by CN25_RS05430.
- 14-methyl-pentadecanoyl-ACP + CoA ⇌ acyl carrier protein + fa6coa,Iso-C16:0 CoA Isohexadecanoyl-CoA in the cytosol. 14-methyl-pentadecanoyl-ACP[acyl-carrier-protein] transferase (EC 2.3.1.180), encoded by CN25_RS05430.
- 15-methyl-hexa-decanoyl-ACP + CoA ⇌ acyl carrier protein + fa11coa, Iso-C17:0 CoA Isoheptadecanoyl-CoA in the cytosol. 15-methyl-hexa-decanoyl-ACP[acyl-carrier-protein] transferase (EC 2.3.1.180), encoded by CN25_RS05430.
- 13-methyl-tetra-decanoyl-ACP + CoA ⇌ acyl carrier protein + fa3coa,Iso-C15:0 CoA Isopentadecanoyl-CoA in the cytosol. 13-methyl-tetra-decanoyl-ACP[acyl-carrier-protein] transferase (EC 2.3.1.180), encoded by CN25_RS05430.
- 12-methyl-tridecanoyl-ACP + CoA ⇌ acyl carrier protein + fa1coa,Iso-C14:0 CoA Isotetradecanoyl-CoA in the cytosol. 12-methyl-tridecanoyl-ACP[acyl-carrier-protein] transferase (EC 2.3.1.180), encoded by CN25_RS05430.
- acyl carrier protein + Isovaleryl-CoA ⇌ 3-methylbutanoyl-ACP,isovaleryl-ACP + CoA in the cytosol. 3-methylbutanoyl-CoA[acyl-carrier-protein] transferase (EC 2.3.1.180), encoded by CN25_RS05430.
- CoA + Palmitoyl-ACP (n-C16:0ACP) ⇌ acyl carrier protein + Palmitoyl-CoA (n-C16:0CoA) in the cytosol. hexadecanoyl-ACP[acyl-carrier-protein] transferase (EC 2.3.1.180), encoded by CN25_RS05430.
- CoA + Octadecanoyl-ACP (n-C18:0ACP) ⇌ acyl carrier protein + Stearoyl-CoA (n-C18:0CoA) in the cytosol. stearyl-ACP[acyl-carrier-protein] transferase (EC 2.3.1.180), encoded by CN25_RS05430.
- CoA + Myristoyl-ACP (n-C14:0ACP) ⇌ acyl carrier protein + Tetradecanoyl-CoA (n-C14:0CoA) in the cytosol. tetradecanoyl-ACP[acyl-carrier-protein] transferase (EC 2.3.1.180), encoded by CN25_RS05430.
- 1-tetradecanoyl-sn-glycerol 3-phosphate + Tetradecanoyl-CoA (n-C14:0CoA) → CoA + 1,2-ditetradecanoyl-sn-glycerol 3-phosphate in the cytosol. myristoyl-1-acylglycerol-3-phosphate O-acyltransferase (EC 2.3.1.51), encoded by CN25_RS10725.
- CTP + H+ + 1,2-ditetradecanoyl-sn-glycerol 3-phosphate → CDP-1,2-ditetradecanoylglycerol + Diphosphate in the cytosol. CDP-diacylglycerol synthetase (n-C14:0) (EC 2.7.7.41), encoded by CN25_RS04760.
- CDP-1,2-ditetradecanoylglycerol + Glycerol 3-phosphate → CMP + H+ + Phosphatidylglycerophosphate (ditetradecanoyl, n-C14:0) in the cytosol. Phosphatidylglycerol synthase (n-C14:0) (EC 2.7.8.5), encoded by CN25_RS13800.
- H2O + Phosphatidylglycerophosphate (ditetradecanoyl, n-C14:0) → Phosphatidylglycerol (ditetradecanoyl, n-C14:0) + phosphate in the cytosol. phosphatidylglycerol phosphate phosphatase (n-C14:0) (EC 3.1.3.27), encoded by CN25_RS12280.
- 2 Phosphatidylglycerol (ditetradecanoyl, n-C14:0) ⇌ cardiolipin (tetratetradecanoyl, n-C14:0) + Glycerol in the cytosol. myristoyl-cardiolipin synthase (EC 2.7.8.-), encoded by CN25_RS04455.
- 2 Phosphatidylglycerol (dihexadecanoyl, n-C16:0) ⇌ cardiolipin (tetrahexadecanoyl, n-C16:0) + Glycerol in the cytosol. palmitoyl-cardiolipin synthase (EC 2.7.8.-), encoded by CN25_RS04455.
- 2 Phosphatidylglycerol (dioctadecanoyl, n-C18:0) ⇌ cardiolipin (tetraoctadecanoyl, n-C18:0) + Glycerol in the cytosol. stearoyl-cardiolipin synthase (EC 2.7.8.-), encoded by CN25_RS04455.
- 2 Phosphatidylglycerol (12-methyl-tetradecanoyl, anteiso-C15) ⇌ cardiolipin (12-methyl-tetradecanoyl, anteiso-C15) + Glycerol in the cytosol. anteisopentadecanoyl-cardiolipin synthase (EC 2.7.8.-), encoded by CN25_RS04455.
- 2 Phosphatidylglycerol (14-methyl-hexadecanoyl, anteiso-C17) ⇌ cardiolipin (14-methyl-hexadecanoyl, anteiso-C17) + Glycerol in the cytosol. anteisoheptadecanoyl-cardiolipin synthase (EC 2.7.8.-), encoded by CN25_RS04455.
- 2 Phosphatidylglycerol (12-methyltridecanoyl, iso-C14) ⇌ cardiolipin (12-methyl-tridecanoyl, iso-C14) + Glycerol in the cytosol. isotetradecanoyl-cardiolipin synthase (EC 2.7.8.-), encoded by CN25_RS04455.
- 2 Phosphatidylglycerol (13-methyltetradecanoyl, iso-C15) ⇌ cardiolipin (13-methyl-tetradecanoyl, iso-C15) + Glycerol in the cytosol. isopentadecanoyl-cardiolipin synthase (EC 2.7.8.-), encoded by CN25_RS04455.
- 2 Phosphatidylglycerol (14-methylpentadecanoyl, iso-C16) ⇌ cardiolipin (14-methyl-pentadecanoyl, iso-C16) + Glycerol in the cytosol. isohexadecanoyl-cardiolipin synthase (EC 2.7.8.-), encoded by CN25_RS04455.
- 2 Phosphatidylglycerol (15-methyl-hexadecanoyl, iso-C17) ⇌ cardiolipin (15-methyl-hexadecanoyl, iso-C17) + Glycerol in the cytosol. isoheptadecanoyl-cardiolipin synthase (EC 2.7.8.-), encoded by CN25_RS04455.
- Glycerol + NAD+ → glycerone + H+ + NADH in the cytosol. Glycerol dehydrogenase (EC 1.1.1.6), encoded by CN25_RS04720.
- ATP + Glycerol → ADP + Glycerol 3-phosphate + H+ in the cytosol. Glycerol Kinase (EC 2.7.1.30), encoded by CN25_RS13625.
- Dodecanoyl-ACP (n-C12:0ACP) + Glycerol 3-phosphate → 1-acyl-sn-glycerol 3-phosphate(2-) + acyl carrier protein in the cytosol. glycerol-3-phosphate acyltransferase (C12:0) (EC 2.3.1.15), encoded by CN25_RS03775 and CN25_RS07245.
- 1-acyl-sn-glycerol 3-phosphate(2-) + Dodecanoyl-ACP (n-C12:0ACP) → acyl carrier protein + 1,2-didodecanoyl-sn-glycerol 3-phosphate in the cytosol. 1-tetradecanoyl-sn-glycerol 3-phosphate O-acyltransferase (n-C12:0) (EC 2.3.1.51), encoded by CN25_RS10725.
- CTP + H+ + 1,2-didodecanoyl-sn-glycerol 3-phosphate → CDP-1,2-didodecanoylglycerol + Diphosphate in the cytosol. CDP-diacylglycerol synthetase (n-C12:0) (EC 2.7.7.41), encoded by CN25_RS04760.
- CDP-1,2-didodecanoylglycerol + Glycerol 3-phosphate → CMP + H+ + Phosphatidylglycerophosphate (didodecanoyl, n-C12:0) in the cytosol. Phosphatidylglycerol synthase (n-C12:0) (EC 2.7.8.5), encoded by CN25_RS13800.
- H2O + Phosphatidylglycerophosphate (didodecanoyl, n-C12:0) → Phosphatidylglycerol (didodecanoyl, n-C12:0) + phosphate in the cytosol. phosphatidylglycerol phosphate phosphatase (n-C14:0) (EC 3.1.3.27), encoded by CN25_RS12280.
- Glycerol 3-phosphate + Myristoyl-ACP (n-C14:0ACP) → 1-tetradecanoyl-sn-glycerol 3-phosphate + acyl carrier protein in the cytosol. glycerol-3-phosphate acyltransferase (C14:0) (EC 2.3.1.15), encoded by CN25_RS03775 and CN25_RS07245.
- 1-tetradecanoyl-sn-glycerol 3-phosphate + Myristoyl-ACP (n-C14:0ACP) → acyl carrier protein + 1,2-ditetradecanoyl-sn-glycerol 3-phosphate in the cytosol. 1-tetradecanoyl-sn-glycerol 3-phosphate O-acyltransferase (n-C14:0) (EC 2.3.1.51), encoded by CN25_RS10725.
- Glycerol 3-phosphate + cis-tetradec-7-enoyl-[acyl-carrier protein] (n-C14:1) → 1-tetradec-7-enoyl-sn-glycerol 3-phosphate + acyl carrier protein in the cytosol. glycerol-3-phosphate acyltransferase (C14:1) (EC 2.3.1.15), encoded by CN25_RS03775 and CN25_RS07245.
- 1-tetradec-7-enoyl-sn-glycerol 3-phosphate + cis-tetradec-7-enoyl-[acyl-carrier protein] (n-C14:1) → acyl carrier protein + 1,2-ditetradec-7-enoyl-sn-glycerol 3-phosphate in the cytosol. 1-tetradec-7-enoyl-sn-glycerol 3-phosphate O-acyltransferase (n-C14:1) (EC 2.3.1.51), encoded by CN25_RS10725.
- CTP + H+ + 1,2-ditetradec-7-enoyl-sn-glycerol 3-phosphate → CDP-1,2-ditetradec-7-enoylglycerol + Diphosphate in the cytosol. CDP-diacylglycerol synthetase (n-C14:1) (EC 2.7.7.41), encoded by CN25_RS04760.
- CDP-1,2-ditetradec-7-enoylglycerol + Glycerol 3-phosphate → CMP + H+ + Phosphatidylglycerophosphate (ditetradec-7-enoyl, n-C14:1) in the cytosol. Phosphatidylglycerol synthase (n-C14:1) (EC 2.7.8.5), encoded by CN25_RS13800.
- H2O + Phosphatidylglycerophosphate (ditetradec-7-enoyl, n-C14:1) → Phosphatidylglycerol (ditetradec-7-enoyl, n-C14:1) + phosphate in the cytosol. phosphatidylglycerol phosphate phosphatase (n-C14:1) (EC 3.1.3.27), encoded by CN25_RS12280.
- Glycerol 3-phosphate + Palmitoyl-ACP (n-C16:0ACP) → 1-hexadecanoyl-sn-glycerol 3-phosphate + acyl carrier protein in the cytosol. glycerol-3-phosphate acyltransferase (C16:0) (EC 2.3.1.15), encoded by CN25_RS03775 and CN25_RS07245.
- 1-hexadecanoyl-sn-glycerol 3-phosphate + Palmitoyl-CoA (n-C16:0CoA) → CoA + 1,2-dihexadecanoyl-sn-glycerol 3-phosphate in the cytosol. palmitoyl-1-acylglycerol-3-phosphate O-acyltransferase (EC 2.3.1.51), encoded by CN25_RS10725.
- CTP + H+ + 1,2-dihexadecanoyl-sn-glycerol 3-phosphate → CDP-1,2-dihexadecanoylglycerol + Diphosphate in the cytosol. CDP-diacylglycerol synthetase (n-C16:0) (EC 2.7.7.41), encoded by CN25_RS04760.
- CDP-1,2-dihexadecanoylglycerol + Glycerol 3-phosphate → CMP + H+ + Phosphatidylglycerophosphate (dihexadecanoyl, n-C16:0) in the cytosol. Phosphatidylglycerol synthase (n-C16:0) (EC 2.7.8.5), encoded by CN25_RS13800.
- H2O + Phosphatidylglycerophosphate (dihexadecanoyl, n-C16:0) → Phosphatidylglycerol (dihexadecanoyl, n-C16:0) + phosphate in the cytosol. phosphatidylglycerol phosphate phosphatase (n-C16:0) (EC 3.1.3.27), encoded by CN25_RS12280.
- 1-hexadecanoyl-sn-glycerol 3-phosphate + Palmitoyl-ACP (n-C16:0ACP) → acyl carrier protein + 1,2-dihexadecanoyl-sn-glycerol 3-phosphate in the cytosol. 1-hexadecanoyl-sn-glycerol 3-phosphate O-acyltransferase (n-C16:0) (EC 2.3.1.51), encoded by CN25_RS10725.
- Glycerol 3-phosphate + cis-hexadec-9-enoyl-[acyl-carrier protein] (n-C16:1) → 1-hexadec-9-enoyl-sn-glycerol 3-phosphate + acyl carrier protein in the cytosol. glycerol-3-phosphate acyltransferase (C16:1) (EC 2.3.1.15), encoded by CN25_RS03775 and CN25_RS07245.
- 1-hexadec-9-enoyl-sn-glycerol 3-phosphate + cis-hexadec-9-enoyl-[acyl-carrier protein] (n-C16:1) → acyl carrier protein + 1,2-dihexadec-9-enoyl-sn-glycerol 3-phosphate in the cytosol. 1-hexadec-7-enoyl-sn-glycerol 3-phosphate O-acyltransferase (n-C16:1) (EC 2.3.1.51), encoded by CN25_RS10725.
- CTP + H+ + 1,2-dihexadec-9-enoyl-sn-glycerol 3-phosphate → CDP-1,2-dihexadec-9-enoylglycerol + Diphosphate in the cytosol. CDP-diacylglycerol synthetase (n-C16:1) (EC 2.7.7.41), encoded by CN25_RS04760.
- CDP-1,2-dihexadec-9-enoylglycerol + Glycerol 3-phosphate → CMP + H+ + Phosphatidylglycerophosphate (dihexadec-9-enoyl, n-C16:1) in the cytosol. Phosphatidylglycerol synthase (n-C16:1) (EC 2.7.8.5), encoded by CN25_RS13800.
- H2O + Phosphatidylglycerophosphate (dihexadec-9-enoyl, n-C16:1) → Phosphatidylglycerol (dihexadec-9-enoyl, n-C16:1) + phosphate in the cytosol. phosphatidylglycerol phosphate phosphatase (n-C16:1) (EC 3.1.3.27), encoded by CN25_RS12280.
- Glycerol 3-phosphate + Octadecanoyl-ACP (n-C18:0ACP) → 1-octadecanoyl-sn-glycerol 3-phosphate + acyl carrier protein in the cytosol. glycerol-3-phosphate acyltransferase (C18:0) (EC 2.3.1.15), encoded by CN25_RS03775 and CN25_RS07245.
- 1-octadecanoyl-sn-glycerol 3-phosphate + Stearoyl-CoA (n-C18:0CoA) → CoA + 1,2-dioctadecanoyl-sn-glycerol 3-phosphate in the cytosol. stearoyl-1-acylglycerol-3-phosphate O-acyltransferase (EC 2.3.1.51), encoded by CN25_RS10725.
- CTP + H+ + 1,2-dioctadecanoyl-sn-glycerol 3-phosphate → CDP-1,2-dioctadecanoylglycerol + Diphosphate in the cytosol. CDP-diacylglycerol synthetase (n-C18:0) (EC 2.7.7.41), encoded by CN25_RS04760.
- CDP-1,2-dioctadecanoylglycerol + Glycerol 3-phosphate → CMP + H+ + Phosphatidylglycerophosphate (dioctadecanoyl, n-C18:0) in the cytosol. Phosphatidylglycerol synthase (n-C18:0) (EC 2.7.8.5), encoded by CN25_RS13800.
- H2O + Phosphatidylglycerophosphate (dioctadecanoyl, n-C18:0) → Phosphatidylglycerol (dioctadecanoyl, n-C18:0) + phosphate in the cytosol. phosphatidylglycerol phosphate phosphatase (n-C18:0) (EC 3.1.3.27), encoded by CN25_RS12280.
- CDP-1,2-dioctadecanoylglycerol + L-serine → CMP + H+ + phosphatidylserine (dioctadecanoyl, n-C18:0) in the cytosol. Phosphatidylserine syntase (n-C18:0) (EC 2.7.8.8), no gene assigned.
- H+ + phosphatidylserine (dioctadecanoyl, n-C18:0) → CO2 + phosphatidylethanolamine (dioctadecanoyl, n-C18:0) in the cytosol. Phosphatidylserine decarboxylase (n-C18:0) (EC 4.1.1.65), no gene assigned.
- H2O + 1,2-dioctadecanoyl-sn-glycerol 3-phosphate → 1,2-Diacyl-sn-glycerol (dioctadecanoyl, n-C18:0) + phosphate in the cytosol. Phosphatidate phosphatase (n-C18:0) (EC 3.1.3.4), no gene assigned.
- 1,2-Diacyl-sn-glycerol (dioctadecanoyl, n-C18:0) + ATP → ADP + H+ + 1,2-dioctadecanoyl-sn-glycerol 3-phosphate in the cytosol. diacylglycerol kinase (n-C18:0) (EC 2.7.1.107), encoded by CN25_RS07840.
- 1-octadecanoyl-sn-glycerol 3-phosphate + Octadecanoyl-ACP (n-C18:0ACP) → acyl carrier protein + 1,2-dioctadecanoyl-sn-glycerol 3-phosphate in the cytosol. 1-octadecanoyl-sn-glycerol 3-phosphate O-acyltransferase (n-C18:0) (EC 2.3.1.51), encoded by CN25_RS10725.
- Glycerol 3-phosphate + cis-octadec-11-enoyl-[acyl-carrier protein] (n-C18:1) → 1-octadec-11-enoyl-sn-glycerol 3-phosphate + acyl carrier protein in the cytosol. glycerol-3-phosphate acyltransferase (C18:1) (EC 2.3.1.15), encoded by CN25_RS03775 and CN25_RS07245.
- 1-octadec-11-enoyl-sn-glycerol 3-phosphate + cis-octadec-11-enoyl-[acyl-carrier protein] (n-C18:1) → acyl carrier protein + 1,2-dioctadec-11-enoyl-sn-glycerol 3-phosphate in the cytosol. 1-octadec-7-enoyl-sn-glycerol 3-phosphate O-acyltransferase (n-C18:1) (EC 2.3.1.51), encoded by CN25_RS10725.
- CTP + H+ + 1,2-dioctadec-11-enoyl-sn-glycerol 3-phosphate → CDP-1,2-dioctadec-11-enoylglycerol + Diphosphate in the cytosol. CDP-diacylglycerol synthetase (n-C18:1) (EC 2.7.7.41), encoded by CN25_RS04760.
- CDP-1,2-dioctadec-11-enoylglycerol + Glycerol 3-phosphate → CMP + H+ + Phosphatidylglycerophosphate (dioctadec-11-enoyl, n-C18:1) in the cytosol. Phosphatidylglycerol synthase (n-C18:1) (EC 2.7.8.5), encoded by CN25_RS13800.
- H2O + Phosphatidylglycerophosphate (dioctadec-11-enoyl, n-C18:1) → Phosphatidylglycerol (dioctadec-11-enoyl, n-C18:1) + phosphate in the cytosol. phosphatidylglycerol phosphate phosphatase (n-C18:1) (EC 3.1.3.27), encoded by CN25_RS12280.
- fa4coa,Anteiso-C15:0 CoA Anteisopentadecanoyl-CoA + Glycerol 3-phosphate + H+ → 1-anteisopentadecanoyl-sn-glycerol 3-phosphate (12-methyl-tetradecanoyl, anteiso-C15) + CoA in the cytosol. anteisopentadecanoyl-glycerol-3-phosphate O-acyltransferase (EC 2.3.1.15), encoded by CN25_RS03775 and CN25_RS07245.
- 1-anteisopentadecanoyl-sn-glycerol 3-phosphate (12-methyl-tetradecanoyl, anteiso-C15) + fa4coa,Anteiso-C15:0 CoA Anteisopentadecanoyl-CoA → CoA + H+ + 1,2-dianteisopentadecanoyl-sn-glycerol 3-phosphate (12-methyl-tetradecanoyl, anteiso-C15) in the cytosol. anteisopentadecanoyl-1-acylglycerol-3-phosphate O-acyltransferase (EC 2.3.1.51), encoded by CN25_RS10725.
- CTP + H+ + 1,2-dianteisopentadecanoyl-sn-glycerol 3-phosphate (12-methyl-tetradecanoyl, anteiso-C15) → CDP-1,2-dianteisopentadecanoylglycerol (12-methyl-tetradecanoyl, anteiso-C15) + Diphosphate in the cytosol. anteisopentadecanoyl-phosphatidate cytidylyltransferase (EC 2.7.7.41), encoded by CN25_RS04760.
- CDP-1,2-dianteisopentadecanoylglycerol (12-methyl-tetradecanoyl, anteiso-C15) + Glycerol 3-phosphate → CMP + H+ + Phosphatidylglycerophosphate (12-methyl-tetradecanoyl, anteiso-C15) in the cytosol. anteisopentadecanoyl-CDPdiacylglycerolsn-glycerol-3-phosphate 3-phosphatidyltransferase (EC 2.7.8.5), encoded by CN25_RS13800.
- H2O + Phosphatidylglycerophosphate (12-methyl-tetradecanoyl, anteiso-C15) → Phosphatidylglycerol (12-methyl-tetradecanoyl, anteiso-C15) + phosphate in the cytosol. anteisopentadecanoyl-Phosphatidylglycerophosphate phosphohydrolase (EC 3.1.3.27), encoded by CN25_RS12280.
- fa12coa,Anteiso-C17:0 CoA Anteisoheptadecanoyl-CoA + Glycerol 3-phosphate → 1-anteisoheptadecanoyl-sn-glycerol 3-phosphate (14-methyl-hexadecanoyl, anteiso-C17) + CoA in the cytosol. anteisoheptadecanoyl-glycerol-3-phosphate O-acyltransferase (EC 2.3.1.15), encoded by CN25_RS03775 and CN25_RS07245.
- 1-anteisoheptadecanoyl-sn-glycerol 3-phosphate (14-methyl-hexadecanoyl, anteiso-C17) + fa12coa,Anteiso-C17:0 CoA Anteisoheptadecanoyl-CoA → CoA + 1,2-dianteisoheptadecanoyl-sn-glycerol 3-phosphate (14-methyl-hexadecanoyl, anteiso-C17) in the cytosol. anteisoheptadecanoyl-1-acylglycerol-3-phosphate O-acyltransferase (EC 2.3.1.51), encoded by CN25_RS10725.
- CTP + H+ + 1,2-dianteisoheptadecanoyl-sn-glycerol 3-phosphate (14-methyl-hexadecanoyl, anteiso-C17) → CDP-1,2-dianteisoheptadecanoylglycerol (14-methyl-hexadecanoyl, anteiso-C17) + Diphosphate in the cytosol. anteisoheptadecanoyl-phosphatidate cytidylyltransferase (EC 2.7.7.41), encoded by CN25_RS04760.
- CDP-1,2-dianteisoheptadecanoylglycerol (14-methyl-hexadecanoyl, anteiso-C17) + Glycerol 3-phosphate → CMP + H+ + Phosphatidylglycerophosphate (14-methyl-hexadecanoyl, anteiso-C17) in the cytosol. anteisoheptadecanoyl-CDPdiacylglycerolsn-glycerol-3-phosphate 3-phosphatidyltransferase (EC 2.7.8.5), encoded by CN25_RS13800.
- H2O + Phosphatidylglycerophosphate (14-methyl-hexadecanoyl, anteiso-C17) → Phosphatidylglycerol (14-methyl-hexadecanoyl, anteiso-C17) + phosphate in the cytosol. anteisoheptadecanoyl-Phosphatidylglycerophosphate phosphohydrolase (EC 3.1.3.27), encoded by CN25_RS12280.
- CDP-1,2-dianteisoheptadecanoylglycerol (14-methyl-hexadecanoyl, anteiso-C17) + L-serine → CMP + H+ + Phosphatidylserine (14-methyl-hexadecanoyl, anteiso-C17) in the cytosol. anteisoheptadecanoyl-CDPdiacylglycerol-serine O-phosphatidyltransferase (EC 2.7.8.8), no gene assigned.
- H+ + Phosphatidylserine (14-methyl-hexadecanoyl, anteiso-C17) → CO2 + Phosphatidylethanolamine (14-methyl-hexadecanoyl, anteiso-C17) in the cytosol. anteisoheptadecanoyl-phosphatidylserine decarboxylase (EC 4.1.1.65), no gene assigned.
- H2O + 1,2-dianteisoheptadecanoyl-sn-glycerol 3-phosphate (14-methyl-hexadecanoyl, anteiso-C17) → 1,2-Dianteisoheptadecanoyl-sn-glycerol + phosphate in the cytosol. anteisoheptadecanoyl-phosphatidic acid phosphatase (EC 3.1.3.4), no gene assigned.
- 1,2-Dianteisoheptadecanoyl-sn-glycerol + UDPglucose ⇌ H+ + Monoglucosyl-1,2 dianteisoheptadecanoylglycerol + UDP in the cytosol. anteisoheptadecanoyl-UDP-glucosyltransferase (monoglucosyl), no gene assigned.
- Monoglucosyl-1,2 dianteisoheptadecanoylglycerol + UDPglucose ⇌ Diglucosyl-1,2 dianteisoheptadecanoylglycerol + H+ + UDP in the cytosol. anteisoheptadecanoyl-UDP-glucosyltransferase (diglucosyl), no gene assigned.
- 1,2-Dianteisoheptadecanoyl-sn-glycerol + ATP → ADP + H+ + 1,2-dianteisoheptadecanoyl-sn-glycerol 3-phosphate (14-methyl-hexadecanoyl, anteiso-C17) in the cytosol. anteisoheptadecanoyl-Diacylglycerol kinase (EC 2.7.1.107), encoded by CN25_RS07840.
- Glycerol 3-phosphate + H+ + fa1coa,Iso-C14:0 CoA Isotetradecanoyl-CoA → 1-isotetradecanoyl-sn-glycerol 3-phosphate (12-methyl-tridecanoyl, iso-C14) + CoA in the cytosol. isotetradecanoyl-glycerol-3-phosphate O-acyltransferase (EC 2.3.1.15), encoded by CN25_RS03775 and CN25_RS07245.
- 1-isotetradecanoyl-sn-glycerol 3-phosphate (12-methyl-tridecanoyl, iso-C14) + fa1coa,Iso-C14:0 CoA Isotetradecanoyl-CoA → CoA + H+ + 1,2-diisotetradecanoyl-sn-glycerol 3-phosphate (12-methyl-tridecanoyl, iso-C14) in the cytosol. isotetradecanoyl-1-acylglycerol-3-phosphate O-acyltransferase (EC 2.3.1.51), encoded by CN25_RS10725.
- CTP + H+ + 1,2-diisotetradecanoyl-sn-glycerol 3-phosphate (12-methyl-tridecanoyl, iso-C14) → CDP-1,2-diisotetradecanoylglycerol (12-methyl-tridecanoyl, iso-C14) + Diphosphate in the cytosol. isotetradecanoyl-phosphatidate cytidylyltransferase (EC 2.7.7.41), encoded by CN25_RS04760.
- CDP-1,2-diisotetradecanoylglycerol (12-methyl-tridecanoyl, iso-C14) + Glycerol 3-phosphate → CMP + H+ + Phosphatidylglycerophosphate (12-methyltridecanoyl, iso-C14) in the cytosol. isotetradecanoyl-CDPdiacylglycerolsn-glycerol-3-phosphate 3-phosphatidyltransferase (EC 2.7.8.5), encoded by CN25_RS13800.
- H2O + Phosphatidylglycerophosphate (12-methyltridecanoyl, iso-C14) → Phosphatidylglycerol (12-methyltridecanoyl, iso-C14) + phosphate in the cytosol. isotetradecanoyl-Phosphatidylglycerophosphate phosphohydrolase (EC 3.1.3.27), encoded by CN25_RS12280.
- Glycerol 3-phosphate + H+ + fa3coa,Iso-C15:0 CoA Isopentadecanoyl-CoA → 1-isopentadecanoyl-sn-glycerol 3-phosphate (13-methyl-tetradecanoyl, iso-C15) + CoA in the cytosol. isopentadecanoyl-glycerol-3-phosphate O-acyltransferase (EC 2.3.1.15), encoded by CN25_RS03775 and CN25_RS07245.
- 1-isopentadecanoyl-sn-glycerol 3-phosphate (13-methyl-tetradecanoyl, iso-C15) + fa3coa,Iso-C15:0 CoA Isopentadecanoyl-CoA → CoA + H+ + 1,2-diisopentadecanoyl-sn-glycerol 3-phosphate (13-methyl-tetradecanoyl, iso-C15) in the cytosol. isopentadecanoyl-1-acylglycerol-3-phosphate O-acyltransferase (EC 2.3.1.51), encoded by CN25_RS10725.
- CTP + H+ + 1,2-diisopentadecanoyl-sn-glycerol 3-phosphate (13-methyl-tetradecanoyl, iso-C15) → CDP-1,2-diisopentadecanoylglycerol (13-methyl-tetradecanoyl, iso-C15) + Diphosphate in the cytosol. isopentadecanoyl-phosphatidate cytidylyltransferase (EC 2.7.7.41), encoded by CN25_RS04760.
- CDP-1,2-diisopentadecanoylglycerol (13-methyl-tetradecanoyl, iso-C15) + Glycerol 3-phosphate → CMP + H+ + Phosphatidylglycerophosphate (13-methyltetradecanoyl, iso-C15) in the cytosol. isopentadecanoyl-CDPdiacylglycerolsn-glycerol-3-phosphate 3-phosphatidyltransferase (EC 2.7.8.5), encoded by CN25_RS13800.
- H2O + Phosphatidylglycerophosphate (13-methyltetradecanoyl, iso-C15) → Phosphatidylglycerol (13-methyltetradecanoyl, iso-C15) + phosphate in the cytosol. isopentadecanoyl-Phosphatidylglycerophosphate phosphohydrolase (EC 3.1.3.27), encoded by CN25_RS12280.
- Glycerol 3-phosphate + H+ + fa6coa,Iso-C16:0 CoA Isohexadecanoyl-CoA → 1-isohexadecanoyl-sn-glycerol 3-phosphate (14-methyl-pentadecanoyl, iso-C16) + CoA in the cytosol. isohexadecanoyl-glycerol-3-phosphate O-acyltransferase (EC 2.3.1.15), encoded by CN25_RS03775 and CN25_RS07245.
- 1-isohexadecanoyl-sn-glycerol 3-phosphate (14-methyl-pentadecanoyl, iso-C16) + fa6coa,Iso-C16:0 CoA Isohexadecanoyl-CoA → CoA + H+ + 1,2-diisohexadecanoyl-sn-glycerol 3-phosphate (14-methyl-pentadecanoyl, iso-C16) in the cytosol. isohexadecanoyl-1-acylglycerol-3-phosphate O-acyltransferase (EC 2.3.1.51), encoded by CN25_RS10725.
- CTP + H+ + 1,2-diisohexadecanoyl-sn-glycerol 3-phosphate (14-methyl-pentadecanoyl, iso-C16) → CDP-1,2-diisohexadecanoylglycerol (14-methyl-pentadecanoyl, iso-C16) + Diphosphate in the cytosol. isohexadecanoyl-phosphatidate cytidylyltransferase (EC 2.7.7.41), encoded by CN25_RS04760.
- CDP-1,2-diisohexadecanoylglycerol (14-methyl-pentadecanoyl, iso-C16) + Glycerol 3-phosphate → CMP + H+ + Phosphatidylglycerophosphate (14-methylpentadecanoyl, iso-C16) in the cytosol. isohexadecanoyl-CDPdiacylglycerolsn-glycerol-3-phosphate 3-phosphatidyltransferase (EC 2.7.8.5), encoded by CN25_RS13800.
- H2O + Phosphatidylglycerophosphate (14-methylpentadecanoyl, iso-C16) → Phosphatidylglycerol (14-methylpentadecanoyl, iso-C16) + phosphate in the cytosol. isohexadecanoyl-Phosphatidylglycerophosphate phosphohydrolase (EC 3.1.3.27), encoded by CN25_RS12280.
- Glycerol 3-phosphate + fa11coa, Iso-C17:0 CoA Isoheptadecanoyl-CoA → 1-isoheptadecanoyl-sn-glycerol 3-phosphate (15-methyl-hexadecanoyl, iso-C17) + CoA in the cytosol. isoheptadecanoyl-glycerol-3-phosphate O-acyltransferase (EC 2.3.1.15), encoded by CN25_RS07245 and CN25_RS03775.
- 1-isoheptadecanoyl-sn-glycerol 3-phosphate (15-methyl-hexadecanoyl, iso-C17) + fa11coa, Iso-C17:0 CoA Isoheptadecanoyl-CoA → CoA + 1,2-diisoheptadecanoyl-sn-glycerol 3-phosphate (15-methyl-hexadecanoyl, iso-C17) in the cytosol. isoheptadecanoyl-1-acylglycerol-3-phosphate O-acyltransferase (EC 2.3.1.51), encoded by CN25_RS10725.
- CTP + H+ + 1,2-diisoheptadecanoyl-sn-glycerol 3-phosphate (15-methyl-hexadecanoyl, iso-C17) → CDP-1,2-diisoheptadecanoylglycerol (15-methyl-hexadecanoyl, iso-C17) + Diphosphate in the cytosol. isoheptadecanoyl-phosphatidate cytidylyltransferase (EC 2.7.7.41), encoded by CN25_RS04760.
- CDP-1,2-diisoheptadecanoylglycerol (15-methyl-hexadecanoyl, iso-C17) + Glycerol 3-phosphate → CMP + H+ + Phosphatidylglycerophosphate (15-methyl-hexadecanoyl, iso-C17) in the cytosol. isoheptadecanoyl-CDPdiacylglycerolsn-glycerol-3-phosphate 3-phosphatidyltransferase (EC 2.7.8.5), encoded by CN25_RS13800.
- H2O + Phosphatidylglycerophosphate (15-methyl-hexadecanoyl, iso-C17) → Phosphatidylglycerol (15-methyl-hexadecanoyl, iso-C17) + phosphate in the cytosol. isoheptadecanoyl-Phosphatidylglycerophosphate phosphohydrolase (EC 3.1.3.27), encoded by CN25_RS12280.
- CDP-1,2-diisoheptadecanoylglycerol (15-methyl-hexadecanoyl, iso-C17) + L-serine → CMP + H+ + Phosphatidylserine (15-methyl-hexadecanoyl, iso-C17) in the cytosol. isoheptadecanoyl-CDPdiacylglycerol-serine O-phosphatidyltransferase (EC 2.7.8.8), no gene assigned.
- H+ + Phosphatidylserine (15-methyl-hexadecanoyl, iso-C17) → CO2 + Phosphatidylethanolamine (15-methyl-hexadecanoyl, iso-C17) in the cytosol. isoheptadecanoyl-phosphatidylserine decarboxylase (EC 4.1.1.65), no gene assigned.
- H2O + 1,2-diisoheptadecanoyl-sn-glycerol 3-phosphate (15-methyl-hexadecanoyl, iso-C17) → 1,2-Diisoheptadecanoyl-sn-glycerol + phosphate in the cytosol. isoheptadecanoyl-phosphatidic acid phosphatase (EC 3.1.3.4), no gene assigned.
- 1,2-Diisoheptadecanoyl-sn-glycerol + ATP → ADP + H+ + 1,2-diisoheptadecanoyl-sn-glycerol 3-phosphate (15-methyl-hexadecanoyl, iso-C17) in the cytosol. isoheptadecanoyl-Diacylglycerol kinase (EC 2.7.1.107), encoded by CN25_RS07840.
- CTP + Glycerol 3-phosphate + H+ → CDPglycerol + Diphosphate in the cytosol. glycerol-3-phosphate cytidylyltransferase (EC 2.7.7.39), no gene assigned.
- Glycerol 3-phosphate + NAD+ ⇌ Dihydroxyacetone phosphate + H+ + NADH in the cytosol. Glycerol-3-Phosphate Dehydrogenase (NAD) (EC 1.1.1.94), encoded by CN25_RS13185.
- Glycerol 3-phosphate + NADP+ → Dihydroxyacetone phosphate + H+ + NADPH in the cytosol. glycerol-3-phosphate dehydrogenase (NADP) (EC 1.1.1.94), encoded by CN25_RS13185.
- Glycerol 3-phosphate + O2 → Dihydroxyacetone phosphate + Hydrogen peroxide in the cytosol. glycerol 3 phosphate oxidase (EC 1.1.3.21), encoded by CN25_RS13620.
- 1,2-Diacyl-sn-glycerol (didodecanoyl, n-C12:0) + ATP → ADP + H+ + 1,2-didodecanoyl-sn-glycerol 3-phosphate in the cytosol. diacylglycerol kinase (n-C12:0) (EC 2.7.1.107), encoded by CN25_RS07840.
- 1,2-Diacyl-sn-glycerol (ditetradecanoyl, n-C14:0) + ATP → ADP + H+ + 1,2-ditetradecanoyl-sn-glycerol 3-phosphate in the cytosol. diacylglycerol kinase (n-C14:0) (EC 2.7.1.107), encoded by CN25_RS07840.
- 1,2-Diacyl-sn-glycerol (ditetradec-7-enoyl, n-C14:1) + ATP → ADP + H+ + 1,2-ditetradec-7-enoyl-sn-glycerol 3-phosphate in the cytosol. diacylglycerol kinase (n-C14:1) (EC 2.7.1.107), encoded by CN25_RS07840.
- 1,2-Diacyl-sn-glycerol (dihexadecanoyl, n-C16:0) + ATP → ADP + H+ + 1,2-dihexadecanoyl-sn-glycerol 3-phosphate in the cytosol. diacylglycerol kinase (n-C16:0) (EC 2.7.1.107), encoded by CN25_RS07840.
- 1,2-Diacyl-sn-glycerol (dihexadec-9-enoyl, n-C16:1) + ATP → ADP + H+ + 1,2-dihexadec-9-enoyl-sn-glycerol 3-phosphate in the cytosol. diacylglycerol kinase (n-C16:1) (EC 2.7.1.107), encoded by CN25_RS07840.
- 1,2-Diacyl-sn-glycerol (dioctadec-11-enoyl, n-C18:1) + ATP → ADP + H+ + 1,2-dioctadec-11-enoyl-sn-glycerol 3-phosphate in the cytosol. diacylglycerol kinase (n-C18:1) (EC 2.7.1.107), encoded by CN25_RS07840.
- sn-Glycero-3-phosphocholine + H2O → Choline + Glycerol 3-phosphate + H+ in the cytosol. Glycerophosphodiester Phosphodiesterase (Glycerophosphocholine) (EC 3.1.4.2, 3.1.4.46), encoded by CN25_RS07965.
- sn-Glycero-3-phosphoethanolamine + H2O → Ethanolamine + Glycerol 3-phosphate + H+ in the cytosol. Glycerophosphodiester phosphodiesterase (Glycerophosphoethanolamine) (EC 3.1.4.46), encoded by CN25_RS07965.
- Glycerophosphoglycerol + H2O → Glycerol 3-phosphate + Glycerol + H+ in the cytosol. Glycerophosphodiester phosphodiesterase (Glycerophosphoglycerol) (EC 3.1.4.46), encoded by CN25_RS07965.
- 1,2-Dianteisopentadecanoyl-sn-glycerol + ATP → ADP + H+ + 1,2-dianteisopentadecanoyl-sn-glycerol 3-phosphate (12-methyl-tetradecanoyl, anteiso-C15) in the cytosol. anteisopentadecanoyl-Diacylglycerol kinase (EC 2.7.1.107), encoded by CN25_RS07840.
- 1,2-Diisohexadecanoyl-sn-glycerol + ATP → ADP + H+ + 1,2-diisohexadecanoyl-sn-glycerol 3-phosphate (14-methyl-pentadecanoyl, iso-C16) in the cytosol. isohexadecanoyl-Diacylglycerol kinase (EC 2.7.1.107), encoded by CN25_RS07840.
- 1,2-Diisopentadecanoyl-sn-glycerol + ATP → ADP + H+ + 1,2-diisopentadecanoyl-sn-glycerol 3-phosphate (13-methyl-tetradecanoyl, iso-C15) in the cytosol. isopentadecanoyl-Diacylglycerol kinase (EC 2.7.1.107), encoded by CN25_RS07840.
- 1,2-Diisotetradecanoyl-sn-glycerol + ATP → ADP + H+ + 1,2-diisotetradecanoyl-sn-glycerol 3-phosphate (12-methyl-tridecanoyl, iso-C14) in the cytosol. isotetradecanoyl-Diacylglycerol kinase (EC 2.7.1.107), encoded by CN25_RS07840.

Subsystem: Glycerophospholipid metabolism